Pseudogracilibacillus_sp_MAG_01_testmultiplegenomes (TheMEMOLab/SalmonMicrobialGenomeAtlas_SMGA): Purine synthesis
Organism: an organism or community that the file does not name
12 reactions and 10 genes.

- N6-(1,2-Dicarboxyethyl)-AMP ⇌ AMP + Fumarate in the cytosol. adenylsuccinate lyase (EC 4.3.2.2), encoded by Pseudogracilibacillus_sp._MAG_01__testmultiplegenomes.RAST.CDS.1372 or Pseudogracilibacillus_sp._MAG_01__testmultiplegenomes.RAST.CDS.1372.
- (S)-2-[5-Amino-1-(5-phospho-D-ribosyl)imidazole-4-carboxamido]succinate ⇌ 5-Amino-1-(5-Phospho-D-ribosyl)imidazole-4-carboxamide + Fumarate in the cytosol. adenylosuccinate lyase (EC 4.3.2.2), encoded by Pseudogracilibacillus_sp._MAG_01__testmultiplegenomes.RAST.CDS.1372.
- 10-Formyltetrahydrofolate + 5-Amino-1-(5-Phospho-D-ribosyl)imidazole-4-carboxamide ⇌ 5-Formamido-1-(5-phospho-D-ribosyl)imidazole-4-carboxamide + 5,6,7,8-Tetrahydrofolate in the cytosol. Phosphoribosylaminoimidazolecarboxamide Formyltransferase (EC 2.1.2.3), encoded by Pseudogracilibacillus_sp._MAG_01__testmultiplegenomes.RAST.CDS.402.
- H2O + IMP ⇌ 5-Formamido-1-(5-phospho-D-ribosyl)imidazole-4-carboxamide in the cytosol. IMP Cyclohydrolase (EC 2.1.2.3, 3.5.4.10), encoded by Pseudogracilibacillus_sp._MAG_01__testmultiplegenomes.RAST.CDS.402.
- 5-Amino-4-imidazolecarboxyamide + 5-Phospho-alpha-D-ribose 1-diphosphate → 5-Amino-1-(5-Phospho-D-ribosyl)imidazole-4-carboxamide + H+ + Diphosphate in the cytosol. 1-(5-Phosphoribosyl)-5-amino-4-imidazolecarboxamide:pyrophosphate phosphoribosyltransferase, encoded by Pseudogracilibacillus_sp._MAG_01__testmultiplegenomes.RAST.CDS.96.
- 5-amino-1-(5-phospho-D-ribosyl)imidazole-4-carboxylate ⇌ 5-phosphoribosyl-5-carboxyaminoimidazole in the cytosol. phosphoribosylaminoimidazole carboxylase (mutase rxn) (EC 5.4.99.18), encoded by Pseudogracilibacillus_sp._MAG_01__testmultiplegenomes.RAST.CDS.1370.
- L-glutamine + H2O + 5-Phospho-alpha-D-ribose 1-diphosphate → L-glutamate + Diphosphate + 5-Phospho-beta-D-ribosylamine in the cytosol. Glutamine Phosphoribosyldiphosphate Amidotransferase (EC 2.4.2.14), encoded by Pseudogracilibacillus_sp._MAG_01__testmultiplegenomes.RAST.CDS.1374.
- ATP + Glycine + 5-Phospho-beta-D-ribosylamine → ADP + N1-(5-Phospho-D-ribosyl)glycinamide + H+ + phosphate in the cytosol. phosphoribosylglycinamide synthetase, encoded by Pseudogracilibacillus_sp._MAG_01__testmultiplegenomes.RAST.CDS.401.
- 5-amino-1-(5-phospho-D-ribosyl)imidazole-4-carboxylate + L-aspartate + ATP → (S)-2-[5-Amino-1-(5-phospho-D-ribosyl)imidazole-4-carboxamido]succinate + ADP + H+ + phosphate in the cytosol. phosphoribosylaminoimidazolesuccinocarboxamide synthase (EC 6.3.2.6), encoded by Pseudogracilibacillus_sp._MAG_01__testmultiplegenomes.RAST.CDS.1199.
- ATP + N2-Formyl-N1-(5-phospho-D-ribosyl)glycinamide + L-glutamine + H2O → ADP + 2-(Formamido)-N1-(5-phospho-D-ribosyl)acetamidine + L-glutamate + H+ + phosphate in the cytosol. Phosphoribosylformylglycinamidine Synthase (EC 6.3.5.3), encoded by Pseudogracilibacillus_sp._MAG_01__testmultiplegenomes.RAST.CDS.1373.
- ATP + 2-(Formamido)-N1-(5-phospho-D-ribosyl)acetamidine → ADP + 5-amino-1-(5-phospho-D-ribosyl)imidazole + 2 H+ + phosphate in the cytosol. phosphoribosylaminoimidazole synthase (EC 6.3.3.1), encoded by Pseudogracilibacillus_sp._MAG_01__testmultiplegenomes.RAST.CDS.1375.
- 5-amino-1-(5-phospho-D-ribosyl)imidazole + ATP + Bicarbonate → 5-phosphoribosyl-5-carboxyaminoimidazole + ADP + H+ + phosphate in the cytosol. phosphoribosylaminoimidazole carboxylase (EC 6.3.4.18), encoded by Pseudogracilibacillus_sp._MAG_01__testmultiplegenomes.RAST.CDS.1371.

Genes: Pseudogracilibacillus_sp._MAG_01__testmultiplegenomes.RAST.CDS.1372, Pseudogracilibacillus_sp._MAG_01__testmultiplegenomes.RAST.CDS.96, Pseudogracilibacillus_sp._MAG_01__testmultiplegenomes.RAST.CDS.402, Pseudogracilibacillus_sp._MAG_01__testmultiplegenomes.RAST.CDS.1371, Pseudogracilibacillus_sp._MAG_01__testmultiplegenomes.RAST.CDS.1370, Pseudogracilibacillus_sp._MAG_01__testmultiplegenomes.RAST.CDS.1374, Pseudogracilibacillus_sp._MAG_01__testmultiplegenomes.RAST.CDS.401, Pseudogracilibacillus_sp._MAG_01__testmultiplegenomes.RAST.CDS.1375, Pseudogracilibacillus_sp._MAG_01__testmultiplegenomes.RAST.CDS.1199, Pseudogracilibacillus_sp._MAG_01__testmultiplegenomes.RAST.CDS.1373